One subsystem of Lactobacillus salivarius strain AH4331 (Tjmoutinho/Lactobacillus), a genome-scale metabolic model of Ligilactobacillus salivarius: 3 reactions and 1 gene.
The model file names no subsystems; reactions are grouped by the subsystem or pathway that their identifiers have in BiGG, VMH, KEGG or MetaCyc, so a group may be only a fragment of its pathway.

1. rxn07680, EC 1.1.1.211, 1.1.1.35
   NAD + 3-Hydroxy-OPC8-CoA <-> NADH + H+ + 3-Oxo-OPC8-CoA  (cytosol)
   Genes: 1624__SBML_DOTCSBML_DOT__peg_._83

2. rxn07688, EC 1.1.1.211, 1.1.1.35
   NAD + 3-Hydroxy-OPC4-CoA <-> NADH + H+ + 3-Oxo-OPC4-CoA  (cytosol)
   Genes: 1624__SBML_DOTCSBML_DOT__peg_._83

3. rxn07684, EC 1.1.1.211, 1.1.1.35
   NAD + 3-Hydroxy-OPC6-CoA <-> NADH + H+ + 3-Oxo-OPC6-CoA  (cytosol)
   Genes: 1624__SBML_DOTCSBML_DOT__peg_._83

Subsystem: alpha-Linolenic acid metabolism